Benzoate degradation in Escherichia coli MP021017 2
Subsystem of AGORA2 Escherichia coli MP021017 2, a genome-scale metabolic model of Escherichia coli MP021017 2, version 2.01. It holds 3 reactions and 2 genes.

1. 3-oxoadipyl-CoA thiolase, EC 2.3.1.174
   CoA + 3-Oxoadipyl-CoA -> Acetyl-CoA + Succinyl-CoA  (cytosol)

2. 1,2-dihydrodihydroxybenzoate dehydrogenase, EC 1.3.1.25
   cis-1,2-dihydroxycyclohexa-3,5-diene-1-carboxylate + NAD+ -> Catechol + CO2 + H+ + NADH  (cytosol)
   Genes: WP_000347657.1

3. benzoylformate carboxy-lyase
   Benzoylformate + H+ <-> Benzaldehyde + CO2  (cytosol)
   Genes: ECMP0210172_RS11115